TBE6-bin-01 (celawson87/reverseEcology), a genome-scale metabolic model of an organism or community that the file does not name: subsystems with one or two reactions
The model file names no subsystems; reactions are grouped by the subsystem or pathway that their identifiers have in BiGG, VMH, KEGG or MetaCyc, so a group may be only a fragment of its pathway.

Flavone and flavonol biosynthesis
- UDP-apiose + Cosmetin <=> UDP + Apiin in the cytosol. UDP apiose apigenin 7 O beta D glucoside 2 O beta D apiofuranosyltransferase (EC 2.4.2.25), encoded by TBE6-bin-01_CDS_674.
- S-Adenosyl-L-methionine + Apigenin <=> S-Adenosyl-homocysteine + H+ + Acacetin in the cytosol. S Adenosyl L methionine 5 7 4 trihydroxyflavone 4 O methyltransferase (EC 2.1.1.75), encoded by TBE6-bin-01_CDS_1349 or TBE6-bin-01_CDS_1648.

Limonene and pinene degradation
- H2O + NAD + trans-2-Methyl-5-isopropylhexa-2,5-dienal <=> NADH + 2 H+ + trans-2-Methyl-5-isopropylhexa-2,5-dienoic acid in the cytosol. trans-2-Methyl-5-isopropylhexa-2,5-dienal dehydrogenase (EC 1.2.1.-), encoded by TBE6-bin-01_CDS_2374.
- H2O + NAD + cis-2-Methyl-5-isopropylhexa-2,5-dienal <=> NADH + 2 H+ + cis-2-Methyl-5-isopropylhexa-2,5-dienoic acid in the cytosol. cis-2-Methyl-5-isopropylhexa-2,5-dienal dehydrogenase (EC 1.2.1.-), encoded by TBE6-bin-01_CDS_2374.

superpathway of purines degradation in plants
- H2O + H+ + Guanosine <=> NH3 + Xanthosine in the cytosol. Guanosine aminohydrolase (EC 3.5.4.15), encoded by TBE6-bin-01_CDS_2447.

homospermidine biosynthesis
- Putrescine + Spermidine <=> 1,3-Propanediamine + Homospermidine in the cytosol. Spermidine putrescine 4 aminobutyltransferase propane 1 3 diamine forming (EC 2.5.1.44, 2.5.1.45), encoded by TBE6-bin-01_CDS_1743.

Tropane, piperidine and pyridine alkaloid biosynthesis
- 2 Putrescine <=> NH3 + Homospermidine in the cytosol. Putrescine:putrescine 4-aminobutyltransferase (ammonia-forming) (EC 2.5.1.44), encoded by TBE6-bin-01_CDS_1743.

citrate lyase activation
- ATP + Dephospho-CoA <=> Adenine + 2'-(5''-triphosphoribosyl)-3'-dephospho-CoA in the cytosol. ATP 3 dephospho CoA 5 triphosphoribosyltransferase (EC 2.4.2.52, 2.7.8.25), encoded by TBE6-bin-01_CDS_2341 or TBE6-bin-01_CDS_2058.

Sphingolipid metabolism
- Neu5Ac + Cerebroside <=> H2O + GM4 in the cytosol. Acylneuraminyl hydrolase (EC 3.2.1.18), encoded by TBE6-bin-01_CDS_1706 or TBE6-bin-01_CDS_1707.

Clavulanic acid biosynthesis
- L-Arginine + Glyceraldehyde3-phosphate <=> Phosphate + H+ + L-N2-(2-Carboxyethyl)arginine in the cytosol. rxn03762 (EC 2.5.1.66), encoded by TBE6-bin-01_CDS_1834.

Streptomycin biosynthesis
- NAD + L-Inositol <=> NADH + H+ + 2-Inosose in the cytosol. myo-Inositol:NAD+ 2-oxidoreductase (EC 1.1.1.18), encoded by TBE6-bin-01_CDS_2134.

Ascorbate and aldarate metabolism
- L-Arabinonate => H2O + 2-Dehydro-3-deoxy-L-pentonate in the cytosol. L-Arabinonate hydro-lyase (EC 4.2.1.25), encoded by TBE6-bin-01_CDS_1891.
- 2-Dehydro-3-deoxy-L-pentonate => H2O + 2,5-Dioxopentanoate in the cytosol. 2-Dehydro-3-deoxy-L-arabinonate hydro-lyase (EC 4.2.1.141, 4.2.1.43), encoded by TBE6-bin-01_CDS_1615.

Ether lipid metabolism
- CMP + 2 H+ + Plasmenylethanolamine <=> CDPethanolamine + 1-Alkenyl-2-acylglycerol in the cytosol. rxn07261 (EC 2.7.8.1), encoded by TBE6-bin-01_CDS_1729.
- CDPethanolamine + 1-Alkyl-2-acylglycerol <=> CMP + 2 H+ + 1-Alkyl-2-acylglycerophosphoethanolamine in the cytosol. CDPethanolamine 1 alkyl 2 acylglycerol ethanolaminephosphotransferase (EC 2.7.8.1), encoded by TBE6-bin-01_CDS_1729.

Indole alkaloid biosynthesis
- S-Adenosyl-L-methionine + 16-Methoxy-2,3-dihydro-3-hydroxytabersonine <=> S-Adenosyl-homocysteine + H+ + Deacetoxyvindoline in the cytosol. S Adenosyl L methionine 16 methoxy 2 3 dihydro 3 hydroxytabersonine N methyltransferase (EC 2.1.1.99), encoded by TBE6-bin-01_CDS_2038.

D-Arginine and D-ornithine metabolism
- Ornithine <=> D-Ornithine in the cytosol. ornithine_racemase (EC 5.1.1.10, 5.1.1.12, 5.1.1.9), encoded by TBE6-bin-01_CDS_2638.
- L-Arginine <=> D-Arginine in the cytosol. arginine_racemase (EC 5.1.1.9), encoded by TBE6-bin-01_CDS_2638.

Taurine and hypotaurine metabolism
- L-Arginine + Taurine <=> Ornithine + Taurocyamine in the cytosol. L-arginine:taurine amidinotransferase (EC 2.1.4.1), encoded by TBE6-bin-01_CDS_2098.

superpathway of chorismate metabolism
- H2O + GTP => Formate + H+ + 7,8-Dihydroneopterin 3'-triphosphate in the cytosol. GTP 7,8-8,9-dihydrolase (EC 3.5.4.16), encoded by TBE6-bin-01_CDS_1954.

Polycyclic aromatic hydrocarbon degradation
- H2O + NAD + 1-Hydroxy-2-naphthaldehyde <=> NADH + 2 H+ + 1-Hydroxy-2-naphthoate in the cytosol. rxn03921 (EC 1.2.1.-), encoded by TBE6-bin-01_CDS_2374.
- H2O + NAD + o-Formylbenzoic acid <=> NADH + 2 H+ + Phthalate in the cytosol. 2 formylbenzoate NAD oxidoreductase (EC 1.2.1.78), encoded by TBE6-bin-01_CDS_2374.

Chloroalkane and chloroalkene degradation
- NAD + trans-3-Chloro-2-propene-1-ol <=> NADH + H+ + 3-Chloroallyl aldehyde in the cytosol. trans-3-Chloro-2-propene-1-ol:NAD+ oxidoreductase (EC 1.1.1.1), encoded by TBE6-bin-01_CDS_1333 or TBE6-bin-01_CDS_2433.
- NAD + cis-3-Chloro-2-propene-1-ol <=> NADH + H+ + cis-3-Chloroallyl aldehyde in the cytosol. cis-3-Chloro-2-propene-1-ol:NAD+ oxidoreductase (EC 1.1.1.1), encoded by TBE6-bin-01_CDS_1333 or TBE6-bin-01_CDS_2433.

Nitrogen metabolism
- H+ + H2CO3 <=> H2O + CO2 in the cytosol. carbonate hydro lyase carbon dioxide forming (EC 4.2.1.1), encoded by TBE6-bin-01_CDS_2612.

rubber biosynthesis
- Isopentenyldiphosphate + Farnesyldiphosphate => PPi + H+ + trans,trans,cis-Geranylgeranyl diphosphate in the cytosol. Farnesyl diphosphate Isopentenyl diphosphate farnesyl cistransferase (EC 2.5.1.-), encoded by TBE6-bin-01_CDS_1736.

sophoraflavanone G biosynthesis
- DMAPP + Leachianone G <=> PPi + H+ + Sophoraflavanone G in the cytosol. dimethylallyl-diphosphate:leachianone-G 2''-dimethylallyltransferase (EC 2.5.1.71), encoded by TBE6-bin-01_CDS_1584.
- DMAPP + Naringenin <=> PPi + H+ + Flavaprenin in the cytosol. dimethylallyl-diphosphate:naringenin 8-dimethylallyltransferase (EC 2.5.1.70), encoded by TBE6-bin-01_CDS_1974.

Inositol phosphate metabolism
- H2O + Phytate <=> Phosphate + H+ + Inositol 1,2,3,5,6-pentakisphosphate in the cytosol. myo inositol hexakisphosphate 4 phosphohydrolase (EC 3.1.3.26, 3.1.3.62), encoded by TBE6-bin-01_CDS_2438 or TBE6-bin-01_CDS_1966.

Glutathione metabolism
- H2O + Cys-Gly <=> Glycine + L-Cysteine in the cytosol. L cysteinylglycine dipeptidase (EC 3.4.11.1, 3.4.11.2, 3.4.11.23), encoded by (TBE6-bin-01_CDS_1804 or TBE6-bin-01_CDS_1636) or TBE6-bin-01_CDS_2392 or (TBE6-bin-01_CDS_2553 or TBE6-bin-01_CDS_2554).
- 2 GSH + H2S2O3 <=> H+ + Sulfite + Oxidized glutathione + H2S in the cytosol. Thiosulfate:thiol sulfurtransferase (EC 2.8.1.3), encoded by TBE6-bin-01_CDS_1793.

L-idonate degradation
- NADP + L-Idonate <=> NADPH + H+ + 5-Dehydrogluconate in the cytosol. L-Idonate:NADP oxidoreductase (EC 1.1.1.128, 1.1.1.264), encoded by TBE6-bin-01_CDS_2477 or TBE6-bin-01_CDS_2477.
- NAD + L-Idonate <=> NADH + H+ + 5-Dehydrogluconate in the cytosol. L-Idonate:NAD oxidoreductase (EC 1.1.1.264, 1.1.1.366), encoded by TBE6-bin-01_CDS_2477 or TBE6-bin-01_CDS_2477.

heterolactic fermentation
- NAD + 6-Phospho-D-gluconate <=> NADH + CO2 + D-Ribulose5-phosphate in the cytosol. rxn11040 (EC 1.1.1.343, 1.1.1.44), encoded by TBE6-bin-01_CDS_1554.

ATP biosynthesis
- ADP [cytosol] + Phosphate [cytosol] + 4 H+ [extracellular] <=> H2O [cytosol] + ATP [cytosol] + 3 H+ [cytosol]. F1_ATPase (EC 3.6.3.14, 7.1.2.2), encoded by TBE6-bin-01_CDS_1838 and TBE6-bin-01_CDS_1835 and TBE6-bin-01_CDS_1839 and (TBE6-bin-01_CDS_489 or TBE6-bin-01_CDS_1837) and TBE6-bin-01_CDS_1840.

Steroid biosynthesis
- H2O + Cholesterol ester <=> Carboxylic acid + H+ + Cholesterol in the cytosol. cholesterol ester acylhydrolase (EC 3.1.1.13), encoded by TBE6-bin-01_CDS_1894.

D-Alanine metabolism
- L-Alanine <=> D-Alanine in the cytosol. alanine_racemase (EC 5.1.1.1), encoded by TBE6-bin-01_CDS_1308.

Caprolactam degradation
- H2O + O2 + Cyclohexanamine <=> NH3 + H2O2 + Cyclohexanone in the cytosol. Cyclohexylamine:oxygen oxidoreductase (deaminating) (EC 1.4.3.12), encoded by TBE6-bin-01_CDS_1959.

Lipopolysaccharide biosynthesis
- CTP + KDO => PPi + H+ + CMP-KDO in the cytosol. CTP:3-deoxy-D-manno-octulosonate cytidylyltransferase (EC 2.7.7.38), encoded by TBE6-bin-01_CDS_1497.

aerobic respiration I (cytochrome c)
- NADH + H+ + Ubiquinone-8 => NAD + Ubiquinol-8 in the cytosol. dihydronicotinamide adenine dinucleotide coenzyme Q reductase (EC 1.6.5.2, 1.6.5.3, 1.6.5.9), encoded by TBE6-bin-01_CDS_1688.
- Succinate + Ubiquinone-8 <=> Fumarate + Ubiquinol-8 in the cytosol. fumarate reductase complex ie FRD involved in anaerobic respiration repressed in aerobic respiration (EC 1.3.5.1, 1.3.99.1), encoded by TBE6-bin-01_CDS_1350 or (TBE6-bin-01_CDS_1350 and TBE6-bin-01_CDS_1351).

Toluene degradation
- NAD + (Hydroxymethylphenyl)succinyl-CoA <=> NADH + H+ + Benzoylsuccinyl-CoA in the cytosol. (3S)-3-Hydroxyacyl-CoA:NAD+ oxidoreductase (EC 1.1.1.35), encoded by TBE6-bin-01_CDS_2638.

Cyanoamino acid metabolism
- (Z)-Phenylacetaldehyde oxime <=> H2O + Benzyl cyanide in the cytosol. (Z)-phenylacetaldehyde-oxime hydro-lyase (EC 4.99.1.7), encoded by TBE6-bin-01_CDS_1308.

ophiobolin F biosynthesis
- Isopentenyldiphosphate + Geranylgeranyl diphosphate => PPi + H+ + pendp in the cytosol. geranylgeranyl diphosphate isopentenyl diphosphate transtransferase (EC 2.5.1.81), encoded by TBE6-bin-01_CDS_1395.

enterobacterial common antigen biosynthesis
- UDP-N-acetylglucosamine + Undecaprenylphosphate <=> UMP + Undecaprenyl diphospho N-acetyl-glucosamine in the cytosol. UDP N acetyl D glucosamine undecaprenyl phosphate N acetyl D glucosamine phosphotransferase (EC 2.7.8.33), encoded by TBE6-bin-01_CDS_1846.

Metabolism of xenobiotics by cytochrome P450
- NADH + H+ + Chloral hydrate <=> H2O + NAD + Trichloroethanol in the cytosol. Trichloroethanol:NAD+ oxidoreductase (EC 1.1.1.1), encoded by TBE6-bin-01_CDS_2433 or TBE6-bin-01_CDS_1333.

Retinol metabolism
- NAD + Retinol <=> NADH + H+ + Retinal in the cytosol. Retinol:NAD+ oxidoreductase (EC 1.1.1.1, 1.1.1.105), encoded by TBE6-bin-01_CDS_1333 or TBE6-bin-01_CDS_2433.

Lysine degradation
- H2O + NADP + Lysopine <=> NADPH + Pyruvate + L-Lysine + H+ in the cytosol. N2 D 1 carboxylethyl L lysine NADP oxidoreductase L lysine forming (EC 1.5.1.16), encoded by TBE6-bin-01_CDS_2183.
- L-Lysine <=> D-Lysine in the cytosol. lysine_racemase (EC 5.1.1.5, 5.1.1.9), encoded by TBE6-bin-01_CDS_2638.

Carbon fixation in photosynthetic organisms
- D-fructose-6-phosphate + Glyceraldehyde3-phosphate <=> D-Xylulose5-phosphate + D-Erythrose4-phosphate in the cytosol. D Fructose 6 phosphate D glyceraldehyde 3 phosphate glycolaldehyde transferase (EC 2.2.1.1), encoded by TBE6-bin-01_CDS_2097.

Thiamine metabolism
- Pyruvate + H+ + Glyceraldehyde3-phosphate => CO2 + 1-deoxy-D-xylulose5-phosphate in the cytosol. 1-Deoxy-D-xylulose-5-phosphate pyruvate-lyase (carboxylating) (EC 2.2.1.7), encoded by TBE6-bin-01_CDS_2641 or TBE6-bin-01_CDS_2639 or TBE6-bin-01_CDS_2640.
- ATP + H+ + Thiamine phosphate <=> ADP + TPP in the cytosol. ATP:thiamin-phosphate phosphotransferase (EC 2.7.4.16), encoded by TBE6-bin-01_CDS_2125 or TBE6-bin-01_CDS_767.

Zeatin biosynthesis
- ATP + DMAPP <=> PPi + H+ + Isopentenyl-ATP in the cytosol. 2-Isopentenyl-diphosphate:ATP delta2-isopentenyltransferase (EC 2.5.1.-, 2.5.1.112), encoded by TBE6-bin-01_CDS_1955.
- ADP + DMAPP <=> PPi + H+ + Isopentenyl-ADP in the cytosol. 2-Isopentenyl-diphosphate:ADP delta2-isopentenyltransferase (EC 2.5.1.-, 2.5.1.112), encoded by TBE6-bin-01_CDS_1955.

long-chain fatty acid activation
- ATP + CoA + ocdca => PPi + AMP + H+ + strcoa in the cytosol. acyl coenzyme A ligase (EC 6.2.1.3), encoded by TBE6-bin-01_CDS_1426.
- ATP + CoA + Myristic acid => PPi + AMP + H+ + Myristoyl-CoA in the cytosol. acyl coenzyme A ligase (EC 6.2.1.3), encoded by TBE6-bin-01_CDS_1426.

L-lysine biosynthesis V
- NADPH + H+ + N2-Acetyl-L-aminoadipyl-delta-phosphate => NADP + Phosphate + N2-Acetyl-L-aminoadipate semialdehyde in the cytosol. rxn04658 (EC 1.2.1.-), encoded by TBE6-bin-01_CDS_2374.

Sesquiterpenoid and triterpenoid biosynthesis
- Farnesyldiphosphate <=> PPi + H+ + alpha-Farnesene in the cytosol. 2E 6E farnesyl diphosphate lyase 3E 6E alpha farnesene forming (EC 4.2.3.46), encoded by TBE6-bin-01_CDS_2333.

Carbon fixation pathways in prokaryotes
- Fumarate + FADH2 => FAD + Succinate + H+ in the cytosol. Succinate:(acceptor) oxidoreductase (EC 1.3.99.1), encoded by TBE6-bin-01_CDS_1350 and TBE6-bin-01_CDS_1351.

superpathway of cytosolic glycolysis (plants), pyruvate dehydrogenase and TCA cycle
- NAD + CoA + 2-Oxoglutarate <=> NADH + CO2 + Succinyl-CoA in the cytosol. 2 Oxoglutarate dehydrogenase complex (EC 1.2.1.M9, 1.2.4.2, 1.8.1.4), encoded by TBE6-bin-01_CDS_1818.

Drug metabolism - other enzymes
- H2O + H+ + 5'-Deoxy-5-fluorocytidine <=> NH3 + Doxifluridine in the cytosol. 5'-deoxy-5-fluorocytidine aminohydrolase (EC 3.5.4.5), encoded by TBE6-bin-01_CDS_1481 or TBE6-bin-01_CDS_2187.

Methane metabolism
- D-arabino-6-Phospho-hex-3-ulose <=> D-fructose-6-phosphate in the cytosol. D arabino hex 3 ulose 6 phosphate isomerase (EC 5.3.1.27), encoded by TBE6-bin-01_CDS_1816.

superpathway of histidine, purine, and pyrimidine biosynthesis
- S-Dihydroorotate + Ubiquinone-8 => Orotate + Ubiquinol-8 in the cytosol. S dihydroorotate quinone oxidoreductase (EC 1.3.3.1, 1.3.5.2), encoded by TBE6-bin-01_CDS_2346 and TBE6-bin-01_CDS_2347.

2'-deoxymugineic acid phytosiderophore biosynthesis
- 3 S-Adenosyl-L-methionine <=> 4 H+ + 3 5-Methylthioadenosine + Nicotianamine in the cytosol. S adenosyl L methionine S adenosyl L methionine 3 amino 3 carboxypropyltransferase (EC 2.5.1.43), encoded by TBE6-bin-01_CDS_1916.